Glycine, serine and threonine metabolism in Streptococcus thermophilus
Subsystem of Streptococcus_thermophilus (ChildrenGutMicrobialGEMs), a genome-scale metabolic model of Streptococcus thermophilus. It holds 15 reactions.

reaction | equation | compartment | EC | gene rule | PMID
L-Homoserine:NADP+ oxidoreductase | NADP + L-Homoserine <=> H+ + NADPH + L-Aspartate4-semialdehyde | cytosol | 1.1.1.3 | - | -
L-Homoserine:NAD+ oxidoreductase | NAD + L-Homoserine <=> H+ + NADH + L-Aspartate4-semialdehyde | cytosol | 1.1.1.3 | - | -
O-Phospho-L-homoserine phospho-lyase (adding water) | H2O + O-Phospho-L-homoserine => H+ + L-Threonine + Phosphate | cytosol | 4.2.3.1 | - | -
L-threonine ammonia-lyase | L-Threonine <=> NH3 + 2-Oxobutyrate | cytosol | 4.3.1.19 | - | -
L-Cystathionine Lysteine-lyase (deaminating) | H2O + Cystathionine => L-Cysteine + NH3 + 2-Oxobutyrate | cytosol | 4.4.1.1 | - | -
3-Phosphoserine:2-oxoglutarate aminotransferase | 2-Oxoglutarate + phosphoserine <=> 3-Phosphonooxypyruvate + L-Glutamate | cytosol | 2.6.1.52 | - | -
3-Phospho-D-glycerate:NAD+ 2-oxidoreductase | NAD + 3-Phosphoglycerate <=> H+ + NADH + 3-Phosphonooxypyruvate | cytosol | 1.1.1.95 | - | -
5,10-Methylenetetrahydrofolate:glycine hydroxymethyltransferase | H2O + Glycine + 5-10-Methylenetetrahydrofolate <=> Tetrahydrofolate + L-Serine | cytosol | 2.1.2.1 | - | -
L-Serine hydro-lyase (adding indoleglycerol-phosphate) | Indoleglycerol phosphate + L-Serine <=> H2O + Glyceraldehyde3-phosphate + L-Tryptophan | cytosol | 4.2.1.20 | - | -
L-serine ammonia-lyase | L-Serine => NH3 + Pyruvate | cytosol | 4.2.1.13 | - | -
L-O-Phosphoserine phosphohydrolase | H2O + phosphoserine <=> H+ + Phosphate + L-Serine | cytosol | 3.1.3.3 | - | -
ATP:L-aspartate 4-phosphotransferase | H+ + ATP + L-Aspartate <=> ADP + 4-Phospho-L-aspartate | cytosol | 2.7.2.4 | - | -
L-Aspartate-4-semialdehyde:NADP+ oxidoreductase (phosphorylating) | NADPH + 4-Phospho-L-aspartate => Phosphate + NADP + L-Aspartate4-semialdehyde | cytosol | 1.2.1.11 | - | -
ATP:(R)-glycerate 3-phosphotransferase | ATP + Glycerate <=> ADP + 3-Phosphoglycerate | cytosol | 2.7.1.31 | - | -
L-Serine:pyruvate aminotransferase | L-Alanine + Hydroxypyruvate => Pyruvate + L-Serine | cytosol | 2.6.1.51 | unknown gene | -